One subsystem of model_modified (SysBioChalmers/EnzymeConstrained_humanModels), a genome-scale metabolic model of Homo sapiens: 153 reactions and 135 genes.

reaction | equation | compartment | EC | gene rule | PMID
HMR_1080 | H2O + leukotriene A4 => leukotriene B4 | cytosol | 3.3.2.6, 3.4.11.6 | LTA4H or RNPEP | -
HMR_1100 | leukotriene B4 + NAD+ => 12-keto-LTB4 + H+ + NADH | cytosol | 1.1.1.184 | DHRS4 or CBR1 | -
HMR_1107 | 12-keto-LTB4 + H+ + NADPH + O2 => 12-oxo-20-hydroxy-LTB4 + H2O + NADP+ | cytosol | 1.14.13.30 | CYP4F11 or CYP4F2 or CYP4F3 | -
HMR_1109 | 12-oxo-20-hydroxy-LTB4 + H+ + NADPH + O2 => 12-oxo-20-dihydroxy-LTB4 + H2O + NADP+ | cytosol | 1.14.13.30 | CYP4F11 or CYP4F2 or CYP4F3 | -
HMR_1111 | 12-oxo-20-dihydroxy-LTB4 + H+ + NADPH + O2 => 12-oxo-20-trihydroxy-LTB4 + H2O + NADP+ | cytosol | 1.14.13.30 | CYP4F11 or CYP4F2 or CYP4F3 | -
HMR_1119 | 12-keto-LTB4 + GSH <=> 12-oxo-c-LTB3 | cytosol | 2.5.1.18 | MGST1 or GSTO2 or MGST2 or GSTZ1 or GSTM1 or GSTM3 or MGST3 or GSTO1 or GSTM4 or GSTA4 or GSTT1 or GSTK1 or GSTM2 or GSTA1 or GSTA2 | -
HMR_1123 | 10,11-dihydro-12R-hydroxy-LTC4 + NADP+ <=> 12-oxo-c-LTB3 + H+ + NADPH | cytosol | 1.1.1.184 | DHRS4 or CBR1 | -
HMR_1228 | 12-keto-LTB4 + H+ + NADH => 10,11-dihydro-12-oxo-LTB4 + NAD+ | cytosol | 1.3.1.- | PTGR1 or HSD17B12 | -
HMR_1231 | 10,11-dihydro-12-oxo-LTB4 + H+ + NADPH => 10,11-dihydro-LTB4 + NADP+ | cytosol | 1.1.1.184 | DHRS4 or CBR1 | -
HMR_1234 | 10,11-dihydro-LTB4 + H+ + NADPH + O2 => 20-OH-10,11-dihydro-LTB4 + H2O + NADP+ | cytosol | 1.14.13.30 | CYP4F11 or CYP4F2 or CYP4F3 | -
HMR_1236 | 20-OH-10,11-dihydro-LTB4 + H+ + NADPH + O2 => 10,11-dihydro-20-dihydroxy-LTB4 + H2O + NADP+ | cytosol | 1.14.13.30 | CYP4F11 or CYP4F2 or CYP4F3 | -
HMR_1238 | 10,11-dihydro-20-dihydroxy-LTB4 + H+ + NADPH + O2 => 10,11-dihydro-20-trihydroxy-LTB4 + H2O + NADP+ | cytosol | 1.14.13.30 | CYP4F11 or CYP4F2 or CYP4F3 | -
HMR_1241 | 10,11-dihydro-20-trihydroxy-LTB4 <=> 20-COOH-10,11-dihydro-LTB4 + H2O | cytosol | - | - | -
HMR_1244 | 20-COOH-10,11-dihydro-LTB4 + NADP+ => 20-COOH-LTB4 + H+ + NADPH | cytosol | 1.1.1.184 | DHRS4 or CBR1 | -
HMR_1132 | 20-COOH-LTB4 + H+ + NADH <=> 20-oxo-LTB4 + H2O + NAD+ | cytosol | 1.2.1.3 | ALDH3A2 or ALDH2 or ALDH1B1 or ALDH9A1 or ALDH7A1 | -
Alcohol Dehydrogenase | 20-OH-LTB4 + NAD+ <=> 20-oxo-LTB4 + H+ + NADH | cytosol | 1.1.1.1 | ADHFE1 or ADH6 or ADH5 or ADH4 | -
HMR_1248 | 20-COOH-LTB4 + ATP + CoA <=> 20-CoA-20-oxo-LTB4 + AMP + PPi | cytosol | 6.2.1.3 | ACSL4 or ACSL3 or SLC27A2 or ACSL1 or ACSL6 or ACSL5 | -
HMR_1263 | 10,11-dihydro-LTB4-CoA + AMP + PPi <=> 10,11-dihydro-LTB4 + ATP + CoA | cytosol | 6.2.1.3 | ACSL4 or ACSL3 or SLC27A2 or ACSL1 or ACSL6 or ACSL5 | -
Carbonyl Reductase (NADPH) | 10,11-dihydro-12-epi-LTB4 + NADP+ <=> 10,11-dihydro-12-oxo-LTB4 + H+ + NADPH | cytosol | 1.1.1.184 | DHRS4 or CBR1 | -
Leukotriene-B4 20-Monooxygenase | H+ + leukotriene B4 + NADPH + O2 => 20-OH-LTB4 + H2O + NADP+ | cytosol | 1.14.13.30 | CYP4F11 or CYP4F2 or CYP4F3 | -
HMR_1137 | 20-OH-LTB4 + H+ + NADPH + O2 => 20-dihydroxy-LTB4 + H2O + NADP+ | cytosol | 1.14.13.30 | CYP4F11 or CYP4F2 or CYP4F3 | -
HMR_1139 | 20-dihydroxy-LTB4 + H+ + NADPH + O2 => 20-trihydroxy-LTB4 + H2O + NADP+ | cytosol | 1.14.13.30 | CYP4F11 or CYP4F2 or CYP4F3 | -
Leukotriene-C4 Synthase | GSH + leukotriene A4 => leukotriene C4 | cytosol | 4.4.1.20 | LTC4S | -
HMR_4796 | H2O + leukotriene C4 => glutamate + LTD4 | cytosol | 2.3.2.2 | GGT5 or GGT1 or GGTLC2 or GGT7 or GGT2 | -
Gamma-Glutamyltransferase | leukotriene C4 => 5-L-gamma-glutamyl + LTD4 | extracellular | 2.3.2.2 | GGT5 or GGT1 or GGT7 | -
Membrane Dipeptidase | H2O + LTD4 => glycine + leukotriene E4 | extracellular | 3.4.13.19 | DPEP1 | -
HMR_1088 | CoA + N-acetyl-LTE4 <=> acetyl-CoA + leukotriene E4 | cytosol | 2.3.1.- | ZDHHC6 or HHAT or LPCAT2 or NAT14 or SH3GLB1 or ZDHHC8 or PNPLA3 or NAA10 or PORCN or PLA2G15 or ZDHHC2 or YKT6 or NAT9 or NAA40 or LPCAT3 or NAA50 or NAA60 or LPGAT1 or MBOAT7 or NAT10 or ZDHHC4 or ESCO1 or NAT8 or LIPT1 or LPCAT1 or ZDHHC7 or ZDHHC5 or ZDHHC12 or ZDHHC3 or ZDHHC16 or ESCO2 or LCLAT1 or NAA20 or ZDHHC24 or ZDHHC14 or ZDHHC21 or LPCAT4 or ZDHHC13 or MBOAT4 or ZDHHC20 or ZDHHC23 or ZDHHC17 or ZDHHC9 or ZDHHC11 or ZDHHC18 or NAA80 | -
HMR_1091 | CoA + N-acetyl-LTE4 <=> acetyl-CoA + leukotriene E4 | nucleus | 2.3.1.- | ZDHHC6 or HHAT or LPCAT2 or NAT14 or SH3GLB1 or ZDHHC8 or PNPLA3 or NAA10 or PORCN or PLA2G15 or ZDHHC2 or YKT6 or NAT9 or NAA40 or LPCAT3 or NAA50 or NAA60 or LPGAT1 or MBOAT7 or NAT10 or ZDHHC4 or ESCO1 or NAT8 or LIPT1 or LPCAT1 or ZDHHC7 or ZDHHC5 or ZDHHC12 or ZDHHC3 or ZDHHC16 or ESCO2 or LCLAT1 or NAA20 or ZDHHC24 or ZDHHC14 or ZDHHC21 or LPCAT4 or ZDHHC13 or MBOAT4 or ZDHHC20 or ZDHHC23 or ZDHHC17 or ZDHHC9 or ZDHHC11 or ZDHHC18 or NAA80 | -
HMR_1098 | 13,14-dihydro-15-oxo-lipoxin A4 + NADP+ <=> 15-oxo-lipoxin A4 + H+ + NADPH | cytosol | 1.1.1.- | HSD3B7 or DHRS2 or RDH10 or CBR4 or CTBP1 or RDH13 or BDH2 or HSD11B1L or HSD11B2 or WWOX or AKR1C1 or ADH5 or AKR1B10 or HSD17B11 or AKR1C4 or HSD17B8 or AKR1B15 or RDH14 | -
HMR_1101 | leukotriene B4 + NAD+ => 12-keto-LTB4 + H+ + NADH | mitochondria | 1.1.1.184 | DHRS4 or CBR1 | -
HMR_1120 | 12-keto-LTB4 + GSH <=> 12-oxo-c-LTB3 | mitochondria | 2.5.1.18 | MGST1 or GSTO2 or MGST2 or GSTZ1 or GSTM1 or GSTM3 or MGST3 or GSTO1 or GSTM4 or GSTA4 or GSTT1 or GSTK1 or GSTM2 or GSTA1 or GSTA2 | -
HMR_1124 | 10,11-dihydro-12R-hydroxy-LTC4 + NADP+ <=> 12-oxo-c-LTB3 + H+ + NADPH | mitochondria | 1.1.1.184 | DHRS4 or CBR1 | -
HMR_1229 | 12-keto-LTB4 + H+ + NADH => 10,11-dihydro-12-oxo-LTB4 + NAD+ | mitochondria | 1.3.1.- | PTGR1 or HSD17B12 | -
HMR_1232 | 10,11-dihydro-12-oxo-LTB4 + H+ + NADPH => 10,11-dihydro-LTB4 + NADP+ | mitochondria | 1.1.1.184 | DHRS4 or CBR1 | -
HMR_1264 | 10,11-dihydro-LTB4-CoA + AMP + PPi <=> 10,11-dihydro-LTB4 + ATP + CoA | mitochondria | 6.2.1.3 | ACSL4 or ACSL3 or SLC27A2 or ACSL1 or ACSL6 or ACSL5 | -
HMR_1281 | 10,11-dihydro-12-epi-LTB4 + NADP+ <=> 10,11-dihydro-12-oxo-LTB4 + H+ + NADPH | mitochondria | 1.1.1.184 | DHRS4 or CBR1 | -
Carbonyl Reductase (NADPH) | leukotriene B4 + NADP+ => 12-keto-LTB4 + H+ + NADPH | mitochondria | 1.1.1.184 | DHRS4 or CBR1 | -
HMR_1103 | leukotriene B4 + NAD+ => 12-keto-LTB4 + H+ + NADH | endoplasmic reticulum | 1.1.1.184 | DHRS4 or CBR1 | -
HMR_1108 | 12-keto-LTB4 + H+ + NADPH + O2 => 12-oxo-20-hydroxy-LTB4 + H2O + NADP+ | endoplasmic reticulum | 1.14.13.30 | CYP4F11 or CYP4F2 or CYP4F3 | -
HMR_1110 | 12-oxo-20-hydroxy-LTB4 + H+ + NADPH + O2 => 12-oxo-20-dihydroxy-LTB4 + H2O + NADP+ | endoplasmic reticulum | 1.14.13.30 | CYP4F11 or CYP4F2 or CYP4F3 | -
HMR_1112 | 12-oxo-20-dihydroxy-LTB4 + H+ + NADPH + O2 => 12-oxo-20-trihydroxy-LTB4 + H2O + NADP+ | endoplasmic reticulum | 1.14.13.30 | CYP4F11 or CYP4F2 or CYP4F3 | -
HMR_1121 | 12-keto-LTB4 + GSH <=> 12-oxo-c-LTB3 | endoplasmic reticulum | 2.5.1.18 | MGST1 or GSTO2 or MGST2 or GSTZ1 or GSTM1 or GSTM3 or MGST3 or GSTO1 or GSTM4 or GSTA4 or GSTT1 or GSTK1 or GSTM2 or GSTA1 or GSTA2 | -
HMR_1105 | leukotriene B4 + NADP+ => 12-keto-LTB4 + H+ + NADPH | peroxisome | 1.1.1.184 | DHRS4 or CBR1 | -
HMR_1122 | 12-keto-LTB4 + GSH <=> 12-oxo-c-LTB3 | peroxisome | 2.5.1.18 | MGST1 or GSTO2 or MGST2 or GSTZ1 or GSTM1 or GSTM3 or MGST3 or GSTO1 or GSTM4 or GSTA4 or GSTT1 or GSTK1 or GSTM2 or GSTA1 or GSTA2 | -
HMR_1125 | 10,11-dihydro-12R-hydroxy-LTC4 + NADP+ <=> 12-oxo-c-LTB3 + H+ + NADPH | peroxisome | 1.1.1.184 | DHRS4 or CBR1 | -
HMR_1230 | 12-keto-LTB4 + H+ + NADH => 10,11-dihydro-12-oxo-LTB4 + NAD+ | peroxisome | 1.3.1.- | PTGR1 or HSD17B12 | -
HMR_1233 | 10,11-dihydro-12-oxo-LTB4 + H+ + NADPH => 10,11-dihydro-LTB4 + NADP+ | peroxisome | 1.1.1.184 | DHRS4 or CBR1 | -
HMR_1266 | 10,11-dihydro-LTB4-CoA + AMP + PPi <=> 10,11-dihydro-LTB4 + ATP + CoA | peroxisome | 6.2.1.3 | ACSL4 or ACSL3 or SLC27A2 or ACSL1 or ACSL6 or ACSL5 | -
HMR_1282 | 10,11-dihydro-12-epi-LTB4 + NADP+ <=> 10,11-dihydro-12-oxo-LTB4 + H+ + NADPH | peroxisome | 1.1.1.184 | DHRS4 or CBR1 | -
HMR_1106 | leukotriene B4 + NAD+ => 12-keto-LTB4 + H+ + NADH | peroxisome | 1.1.1.184 | DHRS4 or CBR1 | -
HMR_1116 | 12-oxo-10,11-dihydro-20-COOH-LTB4 + NADP+ <=> 12-oxo-20-carboxy-LTB4 + H+ + NADPH | cytosol | 1.1.1.184 | DHRS4 or CBR1 | -
HMR_1117 | 12-oxo-10,11-dihydro-20-COOH-LTB4 + NADP+ <=> 12-oxo-20-carboxy-LTB4 + H+ + NADPH | endoplasmic reticulum | 1.1.1.184 | DHRS4 or CBR1 | -
Leukotriene-B4 20-Monooxygenase | H+ + leukotriene B4 + NADPH + O2 => 20-OH-LTB4 + H2O + NADP+ | mitochondria | 1.14.13.30 | CYP4F11 or CYP4F2 or CYP4F3 | -
HMR_1130 | 20-OH-LTB4 + NAD+ <=> 20-oxo-LTB4 + H+ + NADH | mitochondria | 1.1.1.1 | ADHFE1 or ADH6 or ADH5 or ADH4 | -
HMR_1133 | 20-COOH-LTB4 + H+ + NADH <=> 20-oxo-LTB4 + H2O + NAD+ | mitochondria | 1.2.1.3 | ALDH3A2 or ALDH2 or ALDH1B1 or ALDH9A1 or ALDH7A1 | -
HMR_1128 | H+ + leukotriene B4 + NADPH + O2 => 20-OH-LTB4 + H2O + NADP+ | endoplasmic reticulum | 1.14.13.30 | CYP4F11 or CYP4F2 or CYP4F3 | -
HMR_1131 | 20-OH-LTB4 + NAD+ <=> 20-oxo-LTB4 + H+ + NADH | endoplasmic reticulum | 1.1.1.1 | ADHFE1 or ADH6 or ADH5 or ADH4 | -
HMR_1134 | 20-COOH-LTB4 + H+ + NADH <=> 20-oxo-LTB4 + H2O + NAD+ | endoplasmic reticulum | 1.2.1.3 | ALDH3A2 or ALDH2 or ALDH1B1 or ALDH9A1 or ALDH7A1 | -
HMR_1138 | 20-OH-LTB4 + H+ + NADPH + O2 => 20-dihydroxy-LTB4 + H2O + NADP+ | endoplasmic reticulum | 1.14.13.30 | CYP4F11 or CYP4F2 or CYP4F3 | -
HMR_1140 | 20-dihydroxy-LTB4 + H+ + NADPH + O2 => 20-trihydroxy-LTB4 + H2O + NADP+ | endoplasmic reticulum | 1.14.13.30 | CYP4F11 or CYP4F2 or CYP4F3 | -
HMR_1146 | 5-oxo-6-trans-LTB4 + H+ + NADPH <=> 6-trans-LTB4 + NADP+ | cytosol | 1.1.1.184 | DHRS4 or CBR1 | -
HMR_1147 | 5-oxo-6-trans-LTB4 + H+ + NADPH <=> 6-trans-LTB4 + NADP+ | mitochondria | 1.1.1.184 | DHRS4 or CBR1 | -
HMR_1148 | 5-oxo-6-trans-LTB4 + H+ + NADPH <=> 6-trans-LTB4 + NADP+ | peroxisome | 1.1.1.184 | DHRS4 or CBR1 | -
HMR_1149 | 5-oxo-6-trans-LTB4 + H+ + NADPH <=> 6,7-dihydro-5-oxo-LTB4 + NADP+ | cytosol | - | CYP2D6 or CYP3A5 or CYP19A1 or CYP1A1 or CYP3A7 or CYP2S1 or CYP4F11 or CYP4F12 | -
HMR_1153 | 6,7-dihydro-5-oxo-LTB4 + H+ + NADPH <=> 6,7-dihydro-LTB4 + NADP+ | cytosol | 1.14.14.1 | CYP2D6 or CYP3A5 or CYP19A1 or CYP1A1 or CYP3A7 or CYP2S1 or CYP4F11 or CYP4F12 | -
HMR_1157 | 5-oxo-12(R)-hydroxy-eicosa-(8E,10E,14Z)-trienoyl-CoA + AMP + PPi <=> 6,7-dihydro-5-oxo-LTB4 + ATP + CoA | cytosol | 6.2.1.3 | ACSL4 or ACSL3 or SLC27A2 or ACSL1 or ACSL6 or ACSL5 | -
HMR_1150 | 5-oxo-6-trans-LTB4 + H+ + NADPH <=> 6,7-dihydro-5-oxo-LTB4 + NADP+ | mitochondria | - | CYP2D6 or CYP3A5 or CYP19A1 or CYP1A1 or CYP3A7 or CYP2S1 or CYP4F11 or CYP4F12 | -
HMR_1154 | 6,7-dihydro-5-oxo-LTB4 + H+ + NADPH <=> 6,7-dihydro-LTB4 + NADP+ | mitochondria | 1.14.14.1 | CYP2D6 or CYP3A5 or CYP19A1 or CYP1A1 or CYP3A7 or CYP2S1 or CYP4F11 or CYP4F12 | -
HMR_1158 | 5-oxo-12(R)-hydroxy-eicosa-(8E,10E,14Z)-trienoyl-CoA + AMP + PPi <=> 6,7-dihydro-5-oxo-LTB4 + ATP + CoA | mitochondria | 6.2.1.3 | ACSL4 or ACSL3 or SLC27A2 or ACSL1 or ACSL6 or ACSL5 | -
HMR_1151 | 5-oxo-6-trans-LTB4 + H+ + NADPH <=> 6,7-dihydro-5-oxo-LTB4 + NADP+ | endoplasmic reticulum | - | CYP2D6 or CYP3A5 or CYP19A1 or CYP1A1 or CYP3A7 or CYP2S1 or CYP4F11 or CYP4F12 | -
HMR_1155 | 6,7-dihydro-5-oxo-LTB4 + H+ + NADPH <=> 6,7-dihydro-LTB4 + NADP+ | endoplasmic reticulum | 1.14.14.1 | CYP2D6 or CYP3A5 or CYP19A1 or CYP1A1 or CYP3A7 or CYP2S1 or CYP4F11 or CYP4F12 | -
HMR_1159 | 5-oxo-12(R)-hydroxy-eicosa-(8E,10E,14Z)-trienoyl-CoA + AMP + PPi <=> 6,7-dihydro-5-oxo-LTB4 + ATP + CoA | endoplasmic reticulum | 6.2.1.3 | ACSL4 or ACSL3 or SLC27A2 or ACSL1 or ACSL6 or ACSL5 | -
HMR_1152 | 5-oxo-6-trans-LTB4 + H+ + NADPH <=> 6,7-dihydro-5-oxo-LTB4 + NADP+ | peroxisome | - | CYP2D6 or CYP3A5 or CYP19A1 or CYP1A1 or CYP3A7 or CYP2S1 or CYP4F11 or CYP4F12 | -
HMR_1156 | 6,7-dihydro-5-oxo-LTB4 + H+ + NADPH <=> 6,7-dihydro-LTB4 + NADP+ | peroxisome | 1.14.14.1 | CYP2D6 or CYP3A5 or CYP19A1 or CYP1A1 or CYP3A7 or CYP2S1 or CYP4F11 or CYP4F12 | -
HMR_1160 | 5-oxo-12(R)-hydroxy-eicosa-(8E,10E,14Z)-trienoyl-CoA + AMP + PPi <=> 6,7-dihydro-5-oxo-LTB4 + ATP + CoA | peroxisome | 6.2.1.3 | ACSL4 or ACSL3 or SLC27A2 or ACSL1 or ACSL6 or ACSL5 | -
HMR_1161 | 5-oxo-12(R)-hydroxy-eicosa-(8E,10E,14Z)-trienoyl-CoA + O2 => 5-oxo-12(R)-hydroxy-eicosa-(2E,8E,10E,14Z)-tetraenoyl-CoA + H2O2 | mitochondria | 1.3.3.6 | ACOX3 or ACOX1 | -
HMR_1163 | 5-oxo-12(R)-hydroxy-eicosa-(2E,8E,10E,14Z)-tetraenoyl-CoA + H2O => 3(S),12(R)-dihydroxy-5-oxo-eicosa-(8E,10E,14Z)-trienoyl-CoA | mitochondria | 4.2.1.17 | HADHA or ECHS1 | -
HMR_1165 | 3(S),12(R)-dihydroxy-5-oxo-eicosa-(8E,10E,14Z)-trienoyl-CoA + NAD+ => 3,5-dioxo-12(R)-hydroxy-eicosa-(8E,10E,14Z)-trienoyl-CoA + H+ + NADH | mitochondria | 1.1.1.35, 1.1.1.211 | HSD17B10 or HADHA or HADH | -
HMR_1167 | 3,5-dioxo-12(R)-hydroxy-eicosa-(8E,10E,14Z)-trienoyl-CoA + CoA => 3-oxo-10(R)-hydroxy-octadeca-(6E,8E,12Z)-trienoyl-CoA + acetyl-CoA | mitochondria | 2.3.1.16, 1.1.1.211 | HADHA or HADHB or ACAA2 | -
HMR_1170 | 3-oxo-10(R)-hydroxy-octadeca-(6E,8E,12Z)-trienoyl-CoA + H2O => 3-oxo-10(R)-hydroxy-octadeca-(6E,8E,12Z)-trienoate + CoA | mitochondria | 3.1.2.2 | ACOT7 or ACOT2 or ACOT1 | -
HMR_1162 | 5-oxo-12(R)-hydroxy-eicosa-(8E,10E,14Z)-trienoyl-CoA + O2 => 5-oxo-12(R)-hydroxy-eicosa-(2E,8E,10E,14Z)-tetraenoyl-CoA + H2O2 | peroxisome | 1.3.3.6 | ACOX3 or ACOX1 | -
HMR_1164 | 5-oxo-12(R)-hydroxy-eicosa-(2E,8E,10E,14Z)-tetraenoyl-CoA + H2O => 3(S),12(R)-dihydroxy-5-oxo-eicosa-(8E,10E,14Z)-trienoyl-CoA | peroxisome | 4.2.1.17 | EHHADH | -
HMR_1166 | 3(S),12(R)-dihydroxy-5-oxo-eicosa-(8E,10E,14Z)-trienoyl-CoA + NAD+ => 3,5-dioxo-12(R)-hydroxy-eicosa-(8E,10E,14Z)-trienoyl-CoA + H+ + NADH | peroxisome | 1.1.1.35, 1.1.1.211 | EHHADH or HSD17B4 | -
HMR_1168 | 3,5-dioxo-12(R)-hydroxy-eicosa-(8E,10E,14Z)-trienoyl-CoA + CoA => 3-oxo-10(R)-hydroxy-octadeca-(6E,8E,12Z)-trienoyl-CoA + acetyl-CoA | peroxisome | 2.3.1.16 | ACAA1 or MYO5B | -
HMR_1171 | 3-oxo-10(R)-hydroxy-octadeca-(6E,8E,12Z)-trienoyl-CoA + H2O => 3-oxo-10(R)-hydroxy-octadeca-(6E,8E,12Z)-trienoate + CoA | peroxisome | 3.1.2.2 | ACOT7 or ACOT2 or ACOT1 | -
HMR_1186 | 5-oxo-(6E)-12-epi-LTB4 <=> 5-oxo-12-HETE | cytosol | - | - | -
HMR_1190 | 5-oxo-(6E)-12-epi-LTB4 + H+ + NADPH <=> 6-trans-12-epi-LTB4 + NADP+ | cytosol | 1.1.1.184 | DHRS4 or CBR1 | -
HMR_1191 | 5-oxo-(6E)-12-epi-LTB4 + H+ + NADPH <=> 6-trans-12-epi-LTB4 + NADP+ | mitochondria | 1.1.1.184 | DHRS4 or CBR1 | -
HMR_1192 | 5-oxo-(6E)-12-epi-LTB4 + H+ + NADPH <=> 6-trans-12-epi-LTB4 + NADP+ | peroxisome | 1.1.1.184 | DHRS4 or CBR1 | -
HMR_1193 | 5-oxo-(6E)-12-epi-LTB4 + H+ + NADPH <=> 6,7-dihydro-5-oxo-12-epi-LTB4 + NADP+ | cytosol | 1.14.14.1 | CYP2D6 or CYP3A5 or CYP19A1 or CYP1A1 or CYP3A7 or CYP2S1 or CYP4F11 or CYP4F12 | -
HMR_1200 | 5-oxo-12(S)-hydroxy-eicosa-(8E,10E,14Z)-trienoyl-CoA + AMP + PPi <=> 6,7-dihydro-5-oxo-12-epi-LTB4 + ATP + CoA | cytosol | 6.2.1.3 | ACSL4 or ACSL3 or SLC27A2 or ACSL1 or ACSL6 or ACSL5 | -
HMR_1194 | 5-oxo-(6E)-12-epi-LTB4 + H+ + NADPH <=> 6,7-dihydro-5-oxo-12-epi-LTB4 + NADP+ | mitochondria | 1.14.14.1 | CYP2D6 or CYP3A5 or CYP19A1 or CYP1A1 or CYP3A7 or CYP2S1 or CYP4F11 or CYP4F12 | -
HMR_1201 | 5-oxo-12(S)-hydroxy-eicosa-(8E,10E,14Z)-trienoyl-CoA + AMP + PPi <=> 6,7-dihydro-5-oxo-12-epi-LTB4 + ATP + CoA | mitochondria | 6.2.1.3 | ACSL4 or ACSL3 or SLC27A2 or ACSL1 or ACSL6 or ACSL5 | -
HMR_1195 | 5-oxo-(6E)-12-epi-LTB4 + H+ + NADPH <=> 6,7-dihydro-5-oxo-12-epi-LTB4 + NADP+ | endoplasmic reticulum | 1.14.14.1 | CYP2D6 or CYP3A5 or CYP19A1 or CYP1A1 or CYP3A7 or CYP2S1 or CYP4F11 or CYP4F12 | -
HMR_1202 | 5-oxo-12(S)-hydroxy-eicosa-(8E,10E,14Z)-trienoyl-CoA + AMP + PPi <=> 6,7-dihydro-5-oxo-12-epi-LTB4 + ATP + CoA | endoplasmic reticulum | 6.2.1.3 | ACSL4 or ACSL3 or SLC27A2 or ACSL1 or ACSL6 or ACSL5 | -
HMR_1196 | 5-oxo-(6E)-12-epi-LTB4 + H+ + NADPH <=> 6,7-dihydro-5-oxo-12-epi-LTB4 + NADP+ | peroxisome | 1.14.14.1 | CYP2D6 or CYP3A5 or CYP19A1 or CYP1A1 or CYP3A7 or CYP2S1 or CYP4F11 or CYP4F12 | -
HMR_1203 | 5-oxo-12(S)-hydroxy-eicosa-(8E,10E,14Z)-trienoyl-CoA + AMP + PPi <=> 6,7-dihydro-5-oxo-12-epi-LTB4 + ATP + CoA | peroxisome | 6.2.1.3 | ACSL4 or ACSL3 or SLC27A2 or ACSL1 or ACSL6 or ACSL5 | -
HMR_1204 | 5-oxo-12(S)-hydroxy-eicosa-(8E,10E,14Z)-trienoyl-CoA + O2 => 5-oxo-12(S)-hydroxy-eicosa-(2E,8E,10E,14Z)-tetraenoyl-CoA + H2O2 | mitochondria | 1.3.3.6 | ACOX3 or ACOX1 | -
HMR_1206 | 5-oxo-12(S)-hydroxy-eicosa-(2E,8E,10E,14Z)-tetraenoyl-CoA + H2O => 3(S),12(S)-dihydroxy-5-oxo-eicosa-(8E,10E,14Z)-trienoyl-CoA | mitochondria | 4.2.1.17 | HADHA or ECHS1 | -
HMR_1208 | 3(S),12(S)-dihydroxy-5-oxo-eicosa-(8E,10E,14Z)-trienoyl-CoA + NAD+ => 3,5-dioxo-12(S)-hydroxy-eicosa-(8E,10E,14Z)-trienoyl-CoA + H+ + NADH | mitochondria | 1.1.1.35, 1.1.1.211 | HSD17B10 or HADHA or HADH | -
HMR_1210 | 3,5-dioxo-12(S)-hydroxy-eicosa-(8E,10E,14Z)-trienoyl-CoA + CoA => 3-oxo-10(S)-hydroxy-octadeca-(6E,8E,12Z)-trienoyl-CoA + acetyl-CoA | mitochondria | 2.3.1.16, 1.1.1.211 | HADHA or HADHB or ACAA2 | -
HMR_1212 | 3-oxo-10(S)-hydroxy-octadeca-(6E,8E,12Z)-trienoyl-CoA + H2O => 3-oxo-10(S)-hydroxy-octadeca-(6E,8E,12Z)-trienoate + CoA | mitochondria | 3.1.2.2 | ACOT7 or ACOT2 or ACOT1 | -
HMR_1205 | 5-oxo-12(S)-hydroxy-eicosa-(8E,10E,14Z)-trienoyl-CoA + O2 => 5-oxo-12(S)-hydroxy-eicosa-(2E,8E,10E,14Z)-tetraenoyl-CoA + H2O2 | peroxisome | 1.3.3.6 | ACOX3 or ACOX1 | -
HMR_1207 | 5-oxo-12(S)-hydroxy-eicosa-(2E,8E,10E,14Z)-tetraenoyl-CoA + H2O => 3(S),12(S)-dihydroxy-5-oxo-eicosa-(8E,10E,14Z)-trienoyl-CoA | peroxisome | 4.2.1.17 | EHHADH | -
HMR_1209 | 3(S),12(S)-dihydroxy-5-oxo-eicosa-(8E,10E,14Z)-trienoyl-CoA + NAD+ => 3,5-dioxo-12(S)-hydroxy-eicosa-(8E,10E,14Z)-trienoyl-CoA + H+ + NADH | peroxisome | 1.1.1.35, 1.1.1.211 | EHHADH or HSD17B4 | -
HMR_1211 | 3,5-dioxo-12(S)-hydroxy-eicosa-(8E,10E,14Z)-trienoyl-CoA + CoA => 3-oxo-10(S)-hydroxy-octadeca-(6E,8E,12Z)-trienoyl-CoA + acetyl-CoA | peroxisome | 2.3.1.16 | ACAA1 or MYO5B | -
HMR_1213 | 3-oxo-10(S)-hydroxy-octadeca-(6E,8E,12Z)-trienoyl-CoA + H2O => 3-oxo-10(S)-hydroxy-octadeca-(6E,8E,12Z)-trienoate + CoA | peroxisome | 3.1.2.2 | ACOT7 or ACOT2 or ACOT1 | -
HMR_1245 | 20-COOH-10,11-dihydro-LTB4 + NADP+ => 20-COOH-LTB4 + H+ + NADPH | mitochondria | 1.1.1.184 | DHRS4 or CBR1 | -
HMR_1249 | 20-COOH-LTB4 + ATP + CoA <=> 20-CoA-20-oxo-LTB4 + AMP + PPi | mitochondria | 6.2.1.3 | ACSL4 or ACSL3 or SLC27A2 or ACSL1 or ACSL6 or ACSL5 | -
HMR_1253 | 20-CoA-20-oxo-LTB4 + O2 => (18E)-20-oxo-20-CoA-LTB4 + H2O2 | mitochondria | 1.3.3.6 | ACOX3 or ACOX1 | -
HMR_1255 | (18E)-20-oxo-20-CoA-LTB4 + H2O => 20-CoA-20-oxo-18r-hydroxy-LTB4 | mitochondria | 4.2.1.17 | HADHA or ECHS1 | -
HMR_1257 | 20-CoA-20-oxo-18r-hydroxy-LTB4 + NAD+ => 18,20-dioxo-20-CoA-LTB4 + H+ + NADH | mitochondria | 1.1.1.35, 1.1.1.211 | HSD17B10 or HADHA or HADH | -
HMR_1259 | 18,20-dioxo-20-CoA-LTB4 + CoA => 18-CoA-18-oxo-dinor-LTB4 + acetyl-CoA | mitochondria | 2.3.1.16, 1.1.1.211 | HADHA or HADHB or ACAA2 | -
HMR_1261 | 18-CoA-18-oxo-dinor-LTB4 + H2O => CoA + omega-carboxy-trinor-LTB4 | mitochondria | 3.1.2.2 | ACOT7 or ACOT2 or ACOT1 | -
HMR_1246 | 20-COOH-10,11-dihydro-LTB4 + NADP+ => 20-COOH-LTB4 + H+ + NADPH | peroxisome | 1.1.1.184 | DHRS4 or CBR1 | -
HMR_1251 | 20-COOH-LTB4 + ATP + CoA <=> 20-CoA-20-oxo-LTB4 + AMP + PPi | peroxisome | 6.2.1.3 | ACSL4 or ACSL3 or SLC27A2 or ACSL1 or ACSL6 or ACSL5 | -
HMR_1254 | 20-CoA-20-oxo-LTB4 + O2 => (18E)-20-oxo-20-CoA-LTB4 + H2O2 | peroxisome | 1.3.3.6 | ACOX3 or ACOX1 | -
HMR_1256 | (18E)-20-oxo-20-CoA-LTB4 + H2O => 20-CoA-20-oxo-18r-hydroxy-LTB4 | peroxisome | 4.2.1.17 | EHHADH | -
HMR_1258 | 20-CoA-20-oxo-18r-hydroxy-LTB4 + NAD+ => 18,20-dioxo-20-CoA-LTB4 + H+ + NADH | peroxisome | 1.1.1.35, 1.1.1.211 | EHHADH or HSD17B4 | -
HMR_1260 | 18,20-dioxo-20-CoA-LTB4 + CoA => 18-CoA-18-oxo-dinor-LTB4 + acetyl-CoA | peroxisome | 2.3.1.16 | ACAA1 or MYO5B | -
HMR_1262 | 18-CoA-18-oxo-dinor-LTB4 + H2O => CoA + omega-carboxy-trinor-LTB4 | peroxisome | 3.1.2.2 | ACOT7 or ACOT2 or ACOT1 | -
HMR_1250 | 20-COOH-LTB4 + ATP + CoA <=> 20-CoA-20-oxo-LTB4 + AMP + PPi | endoplasmic reticulum | 6.2.1.3 | ACSL4 or ACSL3 or SLC27A2 or ACSL1 or ACSL6 or ACSL5 | -
HMR_1265 | 10,11-dihydro-LTB4-CoA + AMP + PPi <=> 10,11-dihydro-LTB4 + ATP + CoA | endoplasmic reticulum | 6.2.1.3 | ACSL4 or ACSL3 or SLC27A2 or ACSL1 or ACSL6 or ACSL5 | -
HMR_1235 | 10,11-dihydro-LTB4 + H+ + NADPH + O2 => 20-OH-10,11-dihydro-LTB4 + H2O + NADP+ | endoplasmic reticulum | 1.14.13.30 | CYP4F11 or CYP4F2 or CYP4F3 | -
HMR_1237 | 20-OH-10,11-dihydro-LTB4 + H+ + NADPH + O2 => 10,11-dihydro-20-dihydroxy-LTB4 + H2O + NADP+ | endoplasmic reticulum | 1.14.13.30 | CYP4F11 or CYP4F2 or CYP4F3 | -
HMR_1239 | 10,11-dihydro-20-dihydroxy-LTB4 + H+ + NADPH + O2 => 10,11-dihydro-20-trihydroxy-LTB4 + H2O + NADP+ | endoplasmic reticulum | 1.14.13.30 | CYP4F11 or CYP4F2 or CYP4F3 | -
HMR_1270 | 10,11-dihydro-LTB4-CoA + O2 => 5(S),12(R)-dihydroxy-eicosa-2,8-trans-6,14-cis-tetraenoyl-CoA + H2O2 | mitochondria | 1.3.3.6 | ACOX3 or ACOX1 | -
HMR_1272 | 5(S),12(R)-dihydroxy-eicosa-2,8-trans-6,14-cis-tetraenoyl-CoA + H2O => 3(S),5(S),12(R)-trihydroxy-eicosa-8-trans-6,14-cis-trienoyl-CoA | mitochondria | 4.2.1.17 | HADHA or ECHS1 | -
HMR_1274 | 3(S),5(S),12(R)-trihydroxy-eicosa-8-trans-6,14-cis-trienoyl-CoA + NAD+ => 3-oxo-5(S),12(R)-dihydroxy-eicosa-8-trans-6,14-cis-trienoyl-CoA + H+ + NADH | mitochondria | 1.1.1.35, 1.1.1.211 | HSD17B10 or HADHA or HADH | -
HMR_1276 | 3-oxo-5(S),12(R)-dihydroxy-eicosa-8-trans-6,14-cis-trienoyl-CoA + CoA => 3(S),10(R)-OH-octadeca-6-trans-4,12-cis-trienoyl-CoA + acetyl-CoA | mitochondria | 2.3.1.16, 1.1.1.211 | HADHA or HADHB or ACAA2 | -
HMR_1278 | 3(S),10(R)-OH-octadeca-6-trans-4,12-cis-trienoyl-CoA + H2O => 3(S),10(R)-OH-octadeca-6-trans-4,12-cis-trienoate + CoA | mitochondria | 3.1.2.2 | ACOT7 or ACOT2 or ACOT1 | -
HMR_1271 | 10,11-dihydro-LTB4-CoA + O2 => 5(S),12(R)-dihydroxy-eicosa-2,8-trans-6,14-cis-tetraenoyl-CoA + H2O2 | peroxisome | 1.3.3.6 | ACOX3 or ACOX1 | -
HMR_1273 | 5(S),12(R)-dihydroxy-eicosa-2,8-trans-6,14-cis-tetraenoyl-CoA + H2O => 3(S),5(S),12(R)-trihydroxy-eicosa-8-trans-6,14-cis-trienoyl-CoA | peroxisome | 4.2.1.17 | EHHADH | -
HMR_1275 | 3(S),5(S),12(R)-trihydroxy-eicosa-8-trans-6,14-cis-trienoyl-CoA + NAD+ => 3-oxo-5(S),12(R)-dihydroxy-eicosa-8-trans-6,14-cis-trienoyl-CoA + H+ + NADH | peroxisome | 1.1.1.35, 1.1.1.211 | EHHADH or HSD17B4 | -
HMR_1277 | 3-oxo-5(S),12(R)-dihydroxy-eicosa-8-trans-6,14-cis-trienoyl-CoA + CoA => 3(S),10(R)-OH-octadeca-6-trans-4,12-cis-trienoyl-CoA + acetyl-CoA | peroxisome | 2.3.1.16 | ACAA1 or MYO5B | -
HMR_1279 | 3(S),10(R)-OH-octadeca-6-trans-4,12-cis-trienoyl-CoA + H2O => 3(S),10(R)-OH-octadeca-6-trans-4,12-cis-trienoate + CoA | peroxisome | 3.1.2.2 | ACOT7 or ACOT2 or ACOT1 | -
HMR_1287 | H+ + leukotriene E4 + NADPH + O2 => 20-hydroxy-LTE4 + H2O + NADP+ | peroxisome | 1.14.13.34 | - | -
HMR_1288 | 20-hydroxy-LTE4 + NAD+ => 20-oxo-LTE4 + H+ + NADH | peroxisome | 1.1.1.1 | ADHFE1 or ADH6 or ADH5 or ADH4 | -
HMR_1289 | 20-oxo-LTE4 + H2O + NAD+ => 20-COOH-LTE4 + H+ + NADH | peroxisome | 1.2.1.3 | ALDH3A2 or ALDH2 or ALDH1B1 or ALDH9A1 or ALDH7A1 | -
HMR_1290 | 20-COOH-LTE4-CoA + AMP + PPi <=> 20-COOH-LTE4 + ATP + CoA | peroxisome | 6.2.1.3 | ACSL4 or ACSL3 or SLC27A2 or ACSL1 or ACSL6 or ACSL5 | -
HMR_1291 | 20-COOH-LTE4-CoA + O2 => (18E)-20-oxo-20-CoA-LTE4 + H2O2 | peroxisome | 1.3.3.6 | ACOX3 or ACOX1 | -
HMR_1292 | (18E)-20-oxo-20-CoA-LTE4 + H2O => 18(R)-hydroxy-20-oxo-20-CoA-LTE4 | peroxisome | 4.2.1.17 | EHHADH | -
HMR_1293 | 18(R)-hydroxy-20-oxo-20-CoA-LTE4 + NAD+ => 20-COOH-18-oxo-LTE4-CoA + H+ + NADH | peroxisome | 1.1.1.35, 1.1.1.211 | EHHADH or HSD17B4 | -
HMR_1294 | 20-COOH-18-oxo-LTE4-CoA + CoA => acetyl-CoA + omega-COOH-dinor-LTE4-CoA | peroxisome | 2.3.1.16 | ACAA1 or MYO5B | -
HMR_1295 | 18-COOH-LTE4 + CoA <=> H2O + omega-COOH-dinor-LTE4-CoA | peroxisome | 3.1.2.2 | ACOT7 or ACOT2 or ACOT1 | -
HMR_1296 | O2 + omega-COOH-dinor-LTE4-CoA => 18-COOH-(16E)-dinor-LTE5-CoA + 7 H+ | peroxisome | 1.3.3.6 | ACOX3 or ACOX1 | -
HMR_1297 | 18-COOH-(15E)-dinor-LTE4-CoA + NADP+ <=> 18-COOH-(16E)-dinor-LTE5-CoA + 6 H+ + NADPH | peroxisome | 1.3.1.34 | DECR1 or DECR2 | -
HMR_1298 | 16e-18-oxo-18-CoA-dinor-LTE4 <=> 18-COOH-(15E)-dinor-LTE4-CoA | peroxisome | 5.3.3.8 | EHHADH or ECI1 or ECI2 | -
HMR_1299 | 16e-18-oxo-18-CoA-dinor-LTE4 + H2O => 16(S)-hydroxy-18-oxo-18-CoA-LTE4 | peroxisome | 4.2.1.17 | EHHADH | -
HMR_1300 | 16(S)-hydroxy-18-oxo-18-CoA-LTE4 + NAD+ => 16,18-oxo-18-CoA-dinor-LTE4 + H+ + NADH | peroxisome | 1.1.1.35, 1.1.1.211 | EHHADH or HSD17B4 | -
HMR_1301 | 16e-18-oxo-18-CoA-dinor-LTE4 + CoA => acetyl-CoA + 5 H+ + omega-COOH-tetranor-LTE3-CoA | peroxisome | 2.3.1.16 | ACAA1 or MYO5B | -
HMR_1303 | 5 H+ + O2 + omega-COOH-tetranor-LTE3-CoA => (13E)-tetranor-16-oxo-16-CoA-LTE4 + H2O2 | peroxisome | 1.3.3.6 | ACOX3 or ACOX1 | -
HMR_1304 | (13E)-tetranor-16-oxo-16-CoA-LTE4 + H2O => (13E)-tetranor-16-carboxy-LTE4 + CoA | peroxisome | 3.1.2.2 | ACOT7 or ACOT2 or ACOT1 | -

Subsystem: Leukotriene metabolism